AGORA2 Salmonella enterica subsp enterica serovar Enteritidis str CDC 2010K 1444: Transport, periplasmatic (part 2 of 2)
Organism: Salmonella enterica subsp enterica serovar Enteritidis str CDC 2010K 1444
406 reactions.

- Gly-Cys [extracellular space] <=> Gly-Cys [periplasm]. Gly-Cys diffusion extracellular to periplasm, no gene assigned.
- ATP [cytosol] + Gly-Cys [periplasm] + H2O [cytosol] => ADP [cytosol] + Gly-Cys [cytosol] + H+ [cytosol] + phosphate [cytosol]. Gly-Cys ABC transporter, periplasmatic, no gene assigned.
- Glycerol [extracellular space] <=> Glycerol [periplasm]. Glycerol diffusion extracellular to periplasm, no gene assigned.
- Glycerol [cytosol] <=> Glycerol [periplasm]. Glycerol Transport via Channel, periplasmatic, no gene assigned.
- Glycyl-L-glutamine [extracellular space] <=> Glycyl-L-glutamine [periplasm]. Glycyl-L-glutamine diffusion extracellular to periplasm, no gene assigned.
- ATP [cytosol] + Glycyl-L-glutamine [periplasm] + H2O [cytosol] => ADP [cytosol] + Glycyl-L-glutamine [cytosol] + H+ [cytosol] + phosphate [cytosol]. Glycyl-L-glutamine transport via ABC system, periplasmatic, no gene assigned.
- Glycyl-L-glutamate [extracellular space] <=> Glycyl-L-glutamate [periplasm]. Glycyl-L-glutamate diffusion extracellular to periplasm, no gene assigned.
- ATP [cytosol] + Glycyl-L-glutamate [periplasm] + H2O [cytosol] => ADP [cytosol] + Glycyl-L-glutamate [cytosol] + H+ [cytosol] + phosphate [cytosol]. Glycyl-L-glutamate transport via ABC system, periplasmatic, no gene assigned.
- Glycylleucine [extracellular space] <=> Glycylleucine [periplasm]. Glycylleucine diffusion extracellular to periplasm, no gene assigned.
- Glycylleucine [periplasm] + H+ [periplasm] => Glycylleucine [cytosol] + H+ [cytosol]. Transport of Glycylleucine by the Apical Pept1 Amino Acid Transporters, periplasmatic, no gene assigned.
- Glycyl-L-methionine [extracellular space] <=> Glycyl-L-methionine [periplasm]. Glycyl-L-methionine diffusion extracellular to periplasm, no gene assigned.
- ATP [cytosol] + Glycyl-L-methionine [periplasm] + H2O [cytosol] => ADP [cytosol] + Glycyl-L-methionine [cytosol] + H+ [cytosol] + phosphate [cytosol]. Glycyl-L-methionine transport via ABC system, periplasmatic, no gene assigned.
- Glycylphenylalanine [extracellular space] <=> Glycylphenylalanine [periplasm]. Glycylphenylalanine diffusion extracellular to periplasm, no gene assigned.
- ATP [cytosol] + Glycylphenylalanine [periplasm] + H2O [cytosol] => ADP [cytosol] + Glycylphenylalanine [cytosol] + H+ [cytosol] + phosphate [cytosol]. Glycyl-L-phenylalanine transport via ABC system, periplasmatic, no gene assigned.
- Glycylproline [extracellular space] <=> Glycylproline [periplasm]. Glycylproline diffusion extracellular to periplasm, no gene assigned.
- ATP [cytosol] + Glycylproline [periplasm] + H2O [cytosol] => ADP [cytosol] + Glycylproline [cytosol] + H+ [cytosol] + phosphate [cytosol]. Glycyl-L-proline transport via ABC system, periplasmatic, no gene assigned.
- Glycyl-L-tyrosine [extracellular space] <=> Glycyl-L-tyrosine [periplasm]. Glycyl-L-tyrosine diffusion extracellular to periplasm, no gene assigned.
- ATP [cytosol] + Glycyl-L-tyrosine [periplasm] + H2O [cytosol] => ADP [cytosol] + Glycyl-L-tyrosine [cytosol] + H+ [cytosol] + phosphate [cytosol]. Glycyl-L-tyrosine transport via ABC system, periplasmatic, no gene assigned.
- Glycine [extracellular space] <=> Glycine [periplasm]. Glycine diffusion extracellular to periplasm, no gene assigned.
- Glycine [periplasm] + H+ [periplasm] <=> Glycine [cytosol] + H+ [cytosol]. Glycine Reversible Transport via Proton Symport, periplasmatic, no gene assigned.
- H2O [extracellular space] <=> H2O [periplasm]. Water diffusion extracellular to periplasm, no gene assigned.
- H2O [periplasm] <=> H2O [cytosol]. H2O Transport via Diffusion, periplasmatic, no gene assigned.
- Hydrogen sulfide [extracellular space] <=> Hydrogen sulfide [periplasm]. Hydrogen sulfide diffusion extracellular to periplasm, no gene assigned.
- Hydrogen sulfide [periplasm] <=> Hydrogen sulfide [cytosol]. h2s transport (diffusion), periplasmatic, no gene assigned.
- Hexadecanoate (n-C16:0) [extracellular space] <=> Hexadecanoate (n-C16:0) [periplasm]. Hexadecanoate (n-C16:0) diffusion extracellular to periplasm, no gene assigned.
- H+ [periplasm] + Hexadecanoate (n-C16:0) [periplasm] => H+ [cytosol] + Hexadecanoate (n-C16:0) [cytosol]. Hexadecanoate transport via proton symport, periplasmatic, no gene assigned.
- ATP [cytosol] + H2O [cytosol] + Hg2+ [cytosol] => ADP [cytosol] + H+ [cytosol] + Hg2+ [periplasm] + phosphate [cytosol]. Mercury (Hg+2) ABC transporter, periplasmatic, no gene assigned.
- Hg2+ [extracellular space] <=> Hg2+ [periplasm]. Hg2+ diffusion extracellular to periplasm, no gene assigned.
- L-histidine [extracellular space] <=> L-histidine [periplasm]. L-histidine diffusion extracellular to periplasm, no gene assigned.
- L-histidine [cytosol] <=> L-histidine [periplasm]. Transport of L-Histidine by Y+ Transporter, periplasmatic, no gene assigned.
- ATP [cytosol] + H2O [cytosol] + L-histidine [periplasm] => ADP [cytosol] + H+ [cytosol] + L-histidine [cytosol] + phosphate [cytosol]. L-histidine transport via ABC system, periplasmatic (EC 3.6.3.21), no gene assigned.
- H+ [periplasm] + L-histidine [periplasm] => H+ [cytosol] + L-histidine [cytosol]. L histidine transport in via proton symport, periplasmatic, no gene assigned.
- Hypoxanthine [extracellular space] <=> Hypoxanthine [periplasm]. Hypoxanthine diffusion extracellular to periplasm, no gene assigned.
- Hypoxanthine [periplasm] <=> Hypoxanthine [cytosol]. Hypoxanthine Transport, periplasmatic, no gene assigned.
- H+ [extracellular space] <=> H+ [periplasm]. proton diffusion extracellular to periplasm, no gene assigned.
- L-Idonate [extracellular space] <=> L-Idonate [periplasm]. L-Idonate diffusion extracellular to periplasm, no gene assigned.
- H+ [periplasm] + L-Idonate [periplasm] <=> H+ [cytosol] + L-Idonate [cytosol]. L-idonate transport via proton symport, reversible, periplasmatic (EC 3.6.3), no gene assigned.
- L-isoleucine [extracellular space] <=> L-isoleucine [periplasm]. L-isoleucine diffusion extracellular to periplasm, no gene assigned.
- ATP [cytosol] + H2O [cytosol] + L-isoleucine [periplasm] => ADP [cytosol] + H+ [cytosol] + L-isoleucine [cytosol] + phosphate [cytosol]. L-isoleucine transport via ABC system, periplasmatic, no gene assigned.
- H+ [periplasm] + L-isoleucine [periplasm] <=> H+ [cytosol] + L-isoleucine [cytosol]. L-isoleucine reversible transport via proton symport, periplasmatic, no gene assigned.
- Isoniazid [extracellular space] <=> Isoniazid [periplasm]. Isoniazid diffusion extracellular to periplasm, no gene assigned.
- Isoniazid [periplasm] <=> Isoniazid [cytosol]. Isoniazid permease, periplasmatic, no gene assigned.
- potassium [extracellular space] <=> potassium [periplasm]. potassium diffusion extracellular to periplasm, no gene assigned.
- potassium [periplasm] <=> potassium [cytosol]. potassium transport via uniport reversible (facilitated diffusion), periplasmatic, no gene assigned.
- H+ [periplasm] + potassium [cytosol] => H+ [cytosol] + potassium [periplasm]. potassium proton antiporter irreversible, periplasmatic, no gene assigned.
- D-lactate [extracellular space] <=> D-lactate [periplasm]. D-lactate diffusion extracellular to periplasm, no gene assigned.
- H+ [periplasm] + D-lactate [periplasm] <=> H+ [cytosol] + D-lactate [cytosol]. D-Lactate Transport via Proton Symport, periplasmatic, no gene assigned.
- L-lactate [extracellular space] <=> L-lactate [periplasm]. L-lactate diffusion extracellular to periplasm, no gene assigned.
- H+ [periplasm] + L-lactate [periplasm] <=> H+ [cytosol] + L-lactate [cytosol]. L-Lactate Reversible Transport via Proton Symport, periplasmatic, no gene assigned.
- L-leucine [extracellular space] <=> L-leucine [periplasm]. L-leucine diffusion extracellular to periplasm, no gene assigned.
- ATP [cytosol] + H2O [cytosol] + L-leucine [periplasm] => ADP [cytosol] + H+ [cytosol] + L-leucine [cytosol] + phosphate [cytosol]. L-leucine transport via ABC system, periplasmatic, no gene assigned.
- H+ [periplasm] + L-leucine [periplasm] <=> H+ [cytosol] + L-leucine [cytosol]. L-leucine reversible transport via proton symport, periplasmatic, no gene assigned.
- Maltohexaose [extracellular space] <=> Maltohexaose [periplasm]. Maltohexaose diffusion extracellular to periplasm, no gene assigned.
- ATP [cytosol] + H2O [cytosol] + Maltohexaose [periplasm] => ADP [cytosol] + H+ [cytosol] + Maltohexaose [cytosol] + phosphate [cytosol]. maltohexaose transport via ABC system, periplasmatic, no gene assigned.
- maltotriose [extracellular space] <=> maltotriose [periplasm]. maltotriose diffusion extracellular to periplasm, no gene assigned.
- ATP [cytosol] + H2O [cytosol] + maltotriose [periplasm] => ADP [cytosol] + H+ [cytosol] + maltotriose [cytosol] + phosphate [cytosol]. Maltotriose transport via ABC system, periplasmatic (EC 3.6.3), no gene assigned.
- Maltose [extracellular space] <=> Maltose [periplasm]. Maltose diffusion extracellular to periplasm, no gene assigned.
- ATP [cytosol] + H2O [cytosol] + Maltose [periplasm] => ADP [cytosol] + H+ [cytosol] + Maltose [cytosol] + phosphate [cytosol]. maltose transport via ABC system, periplasmatic (EC 3.6.3.19), no gene assigned.
- Maltose [periplasm] + Phosphoenolpyruvate [cytosol] => Maltose 6-phosphate [cytosol] + Pyruvate [cytosol]. maltose transport via PEP:Pyr PTS, periplasmatic, no gene assigned.
- L-malate [extracellular space] <=> L-malate [periplasm]. (S)-malate(2-) diffusion extracellular to periplasm, no gene assigned.
- L-malate [periplasm] + Sodium [periplasm] <=> L-malate [cytosol] + Sodium [cytosol]. na1[c]/malate symporter, periplasmatic, no gene assigned.
- H+ [periplasm] + L-malate [periplasm] <=> H+ [cytosol] + L-malate [cytosol]. L-malate reversible transport via proton symport, periplasmatic, no gene assigned.
- 2 H+ [periplasm] + L-malate [periplasm] => 2 H+ [cytosol] + L-malate [cytosol]. Malate transport via proton symport (2 H), periplasmatic, no gene assigned.
- D-Mannose 6-phosphate [extracellular space] <=> D-Mannose 6-phosphate [periplasm]. D-Mannose 6-phosphate diffusion extracellular to periplasm, no gene assigned.
- D-Mannose 6-phosphate [periplasm] + 2 phosphate [cytosol] => D-Mannose 6-phosphate [cytosol] + 2 phosphate [periplasm]. Mannose-6-phosphate transport via phosphate antiport, periplasmatic, no gene assigned.
- mannotriose (beta-1,4) [extracellular space] <=> mannotriose (beta-1,4) [periplasm]. mannotriose (beta-1,4) diffusion extracellular to periplasm, no gene assigned.
- ATP [cytosol] + H2O [cytosol] + mannotriose (beta-1,4) [periplasm] => ADP [cytosol] + H+ [cytosol] + mannotriose (beta-1,4) [cytosol] + phosphate [cytosol]. mannotriose transport via ABC transporter, periplasmatic, no gene assigned.
- D-Mannose [extracellular space] <=> D-Mannose [periplasm]. D-Mannose diffusion extracellular to periplasm, no gene assigned.
- ATP [cytosol] + H2O [cytosol] + D-Mannose [periplasm] => ADP [cytosol] + H+ [cytosol] + D-Mannose [cytosol] + phosphate [cytosol]. mannose transport via ABC transporter, periplasmatic, no gene assigned.
- D-Mannose [periplasm] + Phosphoenolpyruvate [cytosol] => D-Mannose 6-phosphate [cytosol] + Pyruvate [cytosol]. D-mannose transport via PEP:Pyr PTS, periplasmatic, no gene assigned.
- Melibiose [extracellular space] <=> Melibiose [periplasm]. Melibiose diffusion extracellular to periplasm, no gene assigned.
- ATP [cytosol] + H2O [cytosol] + Melibiose [periplasm] => ADP [cytosol] + H+ [cytosol] + Melibiose [cytosol] + phosphate [cytosol]. melibiose transport via ABC system (import), periplasmatic, no gene assigned.
- H+ [periplasm] + Melibiose [periplasm] <=> H+ [cytosol] + Melibiose [cytosol]. Melibiose transport in via symport, reversible, periplasmatic, no gene assigned.
- methanol [extracellular space] <=> methanol [periplasm]. methanol diffusion extracellular to periplasm, no gene assigned.
- methanol [periplasm] <=> methanol [cytosol]. Methanol Diffusion, periplasmatic, no gene assigned.
- L-methionyl-L-alanine [extracellular space] <=> L-methionyl-L-alanine [periplasm]. L-methionyl-L-alanine diffusion extracellular to periplasm, no gene assigned.
- ATP [cytosol] + H2O [cytosol] + L-methionyl-L-alanine [periplasm] => ADP [cytosol] + H+ [cytosol] + L-methionyl-L-alanine [cytosol] + phosphate [cytosol]. L-methionyl-L-alanine transport via ABC system, periplasmatic, no gene assigned.
- L-methionine-R-sulfoxide [extracellular space] <=> L-methionine-R-sulfoxide [periplasm]. L-methionine-R-sulfoxide diffusion extracellular to periplasm, no gene assigned.
- ATP [cytosol] + H2O [cytosol] + L-methionine-R-sulfoxide [periplasm] => ADP [cytosol] + H+ [cytosol] + L-methionine-R-sulfoxide [cytosol] + phosphate [cytosol]. L-methionine R-oxide transport via ABC system, periplasmatic, no gene assigned.
- L-Methionine Sulfoxide [extracellular space] <=> L-Methionine Sulfoxide [periplasm]. L-Methionine Sulfoxide diffusion extracellular to periplasm, no gene assigned.
- ATP [cytosol] + H2O [cytosol] + L-Methionine Sulfoxide [periplasm] => ADP [cytosol] + H+ [cytosol] + L-Methionine Sulfoxide [cytosol] + phosphate [cytosol]. L-methionine S-oxide transport via ABC system, periplasmatic, no gene assigned.
- D-Methionine [extracellular space] <=> D-Methionine [periplasm]. D-Methionine diffusion extracellular to periplasm, no gene assigned.
- ATP [cytosol] + H2O [cytosol] + D-Methionine [periplasm] => ADP [cytosol] + H+ [cytosol] + D-Methionine [cytosol] + phosphate [cytosol]. D-methionine transport via ABC system, periplasmatic, no gene assigned.
- L-methionine [extracellular space] <=> L-methionine [periplasm]. L-methionine diffusion extracellular to periplasm, no gene assigned.
- ATP [cytosol] + H2O [cytosol] + L-methionine [periplasm] => ADP [cytosol] + H+ [cytosol] + L-methionine [cytosol] + phosphate [cytosol]. L-methionine transport via ABC system, periplasmatic, no gene assigned.
- magnesium [extracellular space] <=> magnesium [periplasm]. magnesium diffusion extracellular to periplasm, no gene assigned.
- ATP [cytosol] + H2O [cytosol] + magnesium [periplasm] => ADP [cytosol] + H+ [cytosol] + magnesium [cytosol] + phosphate [cytosol]. magnesium transport via ABC system, periplasmatic, no gene assigned.
- magnesium [cytosol] <=> magnesium [periplasm]. magnesium transport in/out via permease (no H+), periplasmatic, no gene assigned.
- Menaquinone 8 [cytosol] <=> Menaquinone 8 [periplasm]. Menaquinone Secretion/ Uptake (Menaquinone 8), periplasmatic, no gene assigned.
- Menaquinone 8 [extracellular space] <=> Menaquinone 8 [periplasm]. Menaquinone 8 diffusion extracellular to periplasm, no gene assigned.
- Mn2+ [extracellular space] <=> Mn2+ [periplasm]. Mn2+ diffusion extracellular to periplasm, no gene assigned.
- ATP [cytosol] + H2O [cytosol] + Mn2+ [periplasm] => ADP [cytosol] + H+ [cytosol] + Mn2+ [cytosol] + phosphate [cytosol]. manganese transport via ABC system, periplasmatic, no gene assigned.
- H+ [periplasm] + Mn2+ [periplasm] => H+ [cytosol] + Mn2+ [cytosol]. manganese transport in via proton symport, periplasmatic, no gene assigned.
- D-Mannitol [extracellular space] <=> D-Mannitol [periplasm]. D-Mannitol diffusion extracellular to periplasm, no gene assigned.
- D-Mannitol [periplasm] + Phosphoenolpyruvate [cytosol] => D-Mannitol 1-phosphate [cytosol] + Pyruvate [cytosol]. mannitol transport via PEP:Pyr PTS, periplasmatic, no gene assigned.
- Sodium [extracellular space] <=> Sodium [periplasm]. Sodium diffusion extracellular to periplasm, no gene assigned.
- H+ [periplasm] + Sodium [cytosol] => H+ [cytosol] + Sodium [periplasm]. sodium transport out via proton antiport, periplasmatic, no gene assigned.
- Nitrosochloramphenicol [extracellular space] <=> Nitrosochloramphenicol [periplasm]. Nitrosochloramphenicol diffusion extracellular to periplasm, no gene assigned.
- Ammonium [periplasm] <=> Ammonium [cytosol]. Transport of Ammonium ion, periplasmatic, no gene assigned.
- Ammonium [extracellular space] <=> Ammonium [periplasm]. Ammonium diffusion extracellular to periplasm, no gene assigned.
- nickel [extracellular space] <=> nickel [periplasm]. nickel diffusion extracellular to periplasm, no gene assigned.
- ATP [cytosol] + H2O [cytosol] + nickel [periplasm] => ADP [cytosol] + H+ [cytosol] + nickel [cytosol] + phosphate [cytosol]. nickel transport via ABC system, periplasmatic, no gene assigned.
- NMN [extracellular space] <=> NMN [periplasm]. NMN diffusion extracellular to periplasm, no gene assigned.
- NMN [periplasm] => NMN [cytosol]. NMN permease, periplasmatic, no gene assigned.
- Nitrite [extracellular space] <=> Nitrite [periplasm]. Nitrite diffusion extracellular to periplasm, no gene assigned.
- H+ [periplasm] + Nitrite [periplasm] => H+ [cytosol] + Nitrite [cytosol]. nitrite transport in via proton symport, irreversible, periplasmatic, no gene assigned.
- Nitrite [cytosol] + Nitrate [periplasm] => Nitrite [periplasm] + Nitrate [cytosol]. nitrate transport in via nitrite antiport, periplasmatic, no gene assigned.
- Nitrate [extracellular space] <=> Nitrate [periplasm]. Nitrate diffusion extracellular to periplasm, no gene assigned.
- H+ [periplasm] + Nitrate [periplasm] => H+ [cytosol] + Nitrate [cytosol]. nitrate transport in via proton symport, periplasmatic, no gene assigned.
- Nitrazepam, Benzalin, Neozepam [extracellular space] <=> Nitrazepam, Benzalin, Neozepam [periplasm]. Nitrazepam, Benzalin, Neozepam diffusion extracellular to periplasm, no gene assigned.
- O2 [periplasm] => O2 [cytosol]. O2 transport in via diffusion, periplasmatic, no gene assigned.
- O2 [extracellular space] <=> O2 [periplasm]. O2 diffusion extracellular to periplasm, no gene assigned.
- Oxaloacetate [extracellular space] <=> Oxaloacetate [periplasm]. Oxaloacetate diffusion extracellular to periplasm (EC 5.3.2.2), no gene assigned.
- H+ [periplasm] + Oxaloacetate [periplasm] <=> H+ [cytosol] + Oxaloacetate [cytosol]. Oxaloacetate transport in via proton symport reversible, periplasmatic, no gene assigned.
- octadecanoate (n-C18:0) [extracellular space] <=> octadecanoate (n-C18:0) [periplasm]. octadecanoate (n-C18:0) diffusion extracellular to periplasm, no gene assigned.
- H+ [periplasm] + octadecanoate (n-C18:0) [periplasm] => H+ [cytosol] + octadecanoate (n-C18:0) [cytosol]. Octadecanoate transport via proton symport, periplasmatic, no gene assigned.
- oxalate(2-) [cytosol] => oxalate(2-) [periplasm]. Oxalate secretion by diffusion, periplasmatic, no gene assigned.
- oxalate(2-) [extracellular space] <=> oxalate(2-) [periplasm]. oxalate(2-) diffusion extracellular to periplasm, no gene assigned.
- Lead [extracellular space] <=> Lead [periplasm]. Lead diffusion extracellular to periplasm, no gene assigned.
- ATP [cytosol] + H2O [cytosol] + Lead [cytosol] => ADP [cytosol] + H+ [cytosol] + Lead [periplasm] + phosphate [cytosol]. Lead (Pb+2) ABC transporter, periplasmatic, no gene assigned.
- p-Cresol [extracellular space] <=> p-Cresol [periplasm]. p-Cresol diffusion extracellular to periplasm, no gene assigned.
- H+ [periplasm] + p-Cresol [periplasm] <=> H+ [cytosol] + p-Cresol [cytosol]. p-cresol transport via proton symport, periplasmatic, no gene assigned.
- Protoheme [extracellular space] <=> Protoheme [periplasm]. Protoheme diffusion extracellular to periplasm, no gene assigned.
- ATP [cytosol] + H2O [cytosol] + Protoheme [periplasm] => ADP [cytosol] + H+ [cytosol] + Protoheme [cytosol] + phosphate [cytosol]. Heme transport via ABC system, periplasmatic, no gene assigned.
- L-phenylalanine [extracellular space] <=> L-phenylalanine [periplasm]. L-phenylalanine diffusion extracellular to periplasm, no gene assigned.
- H+ [periplasm] + L-phenylalanine [periplasm] => H+ [cytosol] + L-phenylalanine [cytosol]. L-phenylalanine transport via proton symport, periplasmatic, no gene assigned.
- L-phenylalanine [periplasm] <=> L-phenylalanine [cytosol]. Transport of L-Phenylalanine  via Diffusion, periplasmatic, no gene assigned.
- Pimelate [extracellular space] <=> Pimelate [periplasm]. Pimelate diffusion extracellular to periplasm, no gene assigned.
- Pimelate [periplasm] <=> Pimelate [cytosol]. pimelate transport via diffusion, reversible, periplasmatic, no gene assigned.
- ATP [cytosol] + H2O [cytosol] + phosphate [periplasm] => ADP [cytosol] + H+ [cytosol] + 2 phosphate [cytosol]. phosphate transport via ABC system, periplasmatic, no gene assigned.
- H+ [periplasm] + phosphate [periplasm] => H+ [cytosol] + phosphate [cytosol]. PIt6b irreversible, periplasmatic, no gene assigned.
- 3 Sodium [periplasm] + phosphate [periplasm] => 3 Sodium [cytosol] + phosphate [cytosol]. PIt7ir, periplasmatic, no gene assigned.
- phosphate [extracellular space] <=> phosphate [periplasm]. hydrogenphosphate diffusion extracellular to periplasm, no gene assigned.
- (R)-Pantothenate [extracellular space] <=> (R)-Pantothenate [periplasm]. (R)-Pantothenate diffusion extracellular to periplasm, no gene assigned.
- Sodium [periplasm] + (R)-Pantothenate [periplasm] => Sodium [cytosol] + (R)-Pantothenate [cytosol]. Pantothenate sodium symporter, periplasmatic, no gene assigned.
- H+ [cytosol] + Propionate [cytosol] <=> H+ [periplasm] + Propionate [periplasm]. Propionate transport via proton symport reversible, periplasmatic, no gene assigned.
- Propionate [extracellular space] <=> Propionate [periplasm]. propionate diffusion extracellular to periplasm, no gene assigned.
- H+ [cytosol] + Diphosphate [cytosol] => H+ [periplasm] + Diphosphate [periplasm]. Diphosphate export via proton symport, periplasmatic, no gene assigned.
- Diphosphate [extracellular space] <=> Diphosphate [periplasm]. Diphosphate diffusion extracellular to periplasm, no gene assigned.
- Phenylpropanoate [extracellular space] <=> Phenylpropanoate [periplasm]. Phenylpropanoate diffusion extracellular to periplasm, no gene assigned.
- H+ [periplasm] + Phenylpropanoate [periplasm] <=> H+ [cytosol] + Phenylpropanoate [cytosol]. 3-phenylpropionate transport via proton symport, reversible, periplasmatic, no gene assigned.
- L-proline [extracellular space] <=> L-proline [periplasm]. L-proline diffusion extracellular to periplasm, no gene assigned.
- L-proline [periplasm] <=> L-proline [cytosol]. Transport of Proline via Pat4, periplasmatic, no gene assigned.
- ATP [cytosol] + H2O [cytosol] + L-proline [periplasm] => ADP [cytosol] + H+ [cytosol] + phosphate [cytosol] + L-proline [cytosol]. L-proline transport via ABC system, periplasmatic, no gene assigned.
- H+ [periplasm] + L-proline [periplasm] => H+ [cytosol] + L-proline [cytosol]. L proline transport in via proton symport, periplasmatic, no gene assigned.
- Sodium [periplasm] + L-proline [periplasm] => Sodium [cytosol] + L-proline [cytosol]. Na+/Proline-L Symporter, periplasmatic, no gene assigned.
- Putrescine [extracellular space] <=> Putrescine [periplasm]. Putrescine diffusion extracellular to periplasm, no gene assigned.
- ATP [cytosol] + H2O [cytosol] + Putrescine [periplasm] => ADP [cytosol] + H+ [cytosol] + phosphate [cytosol] + Putrescine [cytosol]. Putrescine-ABC transport, periplasmatic (EC 3.6.3.31), no gene assigned.
- H+ [periplasm] + Putrescine [periplasm] => H+ [cytosol] + Putrescine [cytosol]. putrescine transport in via proton symport, periplasmatic, no gene assigned.
- Pyruvate [extracellular space] <=> Pyruvate [periplasm]. pyruvate diffusion extracellular to periplasm, no gene assigned.
- Riboflavin [extracellular space] <=> Riboflavin [periplasm]. Riboflavin diffusion extracellular to periplasm, no gene assigned.
- H+ [periplasm] + Riboflavin [periplasm] <=> H+ [cytosol] + Riboflavin [cytosol]. riboflavin transport in via proton symport reversible, periplasmatic, no gene assigned.
- D-ribose [extracellular space] <=> D-ribose [periplasm]. D-ribose diffusion extracellular to periplasm, no gene assigned.
- ATP [cytosol] + H2O [cytosol] + D-ribose [periplasm] => ADP [cytosol] + H+ [cytosol] + phosphate [cytosol] + D-ribose [cytosol]. D-ribose transport via ABC system, periplasmatic (EC 3.6.3.17), no gene assigned.
- ATP [cytosol] + H2O [cytosol] + D-ribose [cytosol] => ADP [cytosol] + H+ [cytosol] + phosphate [cytosol] + D-ribose [periplasm]. D-ribose transport out via ABC system, periplasmatic, no gene assigned.
- L-Rhamnose [extracellular space] <=> L-Rhamnose [periplasm]. L-Rhamnose diffusion extracellular to periplasm, no gene assigned.
- H+ [periplasm] + L-Rhamnose [periplasm] <=> H+ [cytosol] + L-Rhamnose [cytosol]. L-rhamnose transport via proton symport, periplasmatic, no gene assigned.
- Salicin [extracellular space] <=> Salicin [periplasm]. Salicin diffusion extracellular to periplasm, no gene assigned.
- Phosphoenolpyruvate [cytosol] + Salicin [periplasm] => Pyruvate [cytosol] + Salicin 6-phosphate [cytosol]. salicin transport via PEP:Pyr PTS, periplasmatic, no gene assigned.
- D-glucitol [extracellular space] <=> D-glucitol [periplasm]. D-glucitol diffusion extracellular to periplasm, no gene assigned.
- Phosphoenolpyruvate [cytosol] + D-glucitol [periplasm] => Pyruvate [cytosol] + D-Sorbitol 6-phosphate [cytosol]. D sorbitol transport via PEPPyr PTS, periplasmatic, no gene assigned.
- H+ [periplasm] + D-glucitol [periplasm] <=> H+ [cytosol] + D-glucitol [cytosol]. D sorbitol transport in via proton symport, periplasmatic, no gene assigned.
- selenite [extracellular space] <=> selenite [periplasm]. selenite diffusion extracellular to periplasm, no gene assigned.
- selenate [extracellular space] <=> selenate [periplasm]. selenate diffusion extracellular to periplasm, no gene assigned.
- D-serine [extracellular space] <=> D-serine [periplasm]. D-serine diffusion extracellular to periplasm, no gene assigned.
- H+ [periplasm] + D-serine [periplasm] <=> H+ [cytosol] + D-serine [cytosol]. d_Serine transport via proton symport, periplasmatic, no gene assigned.
- L-serine [extracellular space] <=> L-serine [periplasm]. L-serine diffusion extracellular to periplasm, no gene assigned.
- H+ [periplasm] + L-serine [periplasm] => H+ [cytosol] + L-serine [cytosol]. Major Facilitator (Mfs) Tcdb:2.A.18.8.1, periplasmatic, no gene assigned.
- L-serine [periplasm] <=> L-serine [cytosol]. Major Facilitator (Mfs) Tcdb:2.A.1.44.1, periplasmatic, no gene assigned.
- Siroheme [extracellular space] <=> Siroheme [periplasm]. Siroheme diffusion extracellular to periplasm, no gene assigned.
- ATP [cytosol] + H2O [cytosol] + Siroheme [periplasm] => ADP [cytosol] + H+ [cytosol] + phosphate [cytosol] + Siroheme [cytosol]. Siroheme transport via ABC system, periplasmatic, no gene assigned.
- sulfate [extracellular space] <=> sulfate [periplasm]. sulfate diffusion extracellular to periplasm, no gene assigned.
- ATP [cytosol] + H2O [cytosol] + sulfate [periplasm] => ADP [cytosol] + H+ [cytosol] + phosphate [cytosol] + sulfate [cytosol]. sulfate transport via ABC system, periplasmatic (EC 3.6.3.25), no gene assigned.
- Spermidine [extracellular space] <=> Spermidine [periplasm]. Spermidine diffusion extracellular to periplasm, no gene assigned.
- ATP [cytosol] + H2O [cytosol] + Spermidine [periplasm] => ADP [cytosol] + H+ [cytosol] + phosphate [cytosol] + Spermidine [cytosol]. spermidine transport via ABC system, periplasmatic (EC 3.6.3.31), no gene assigned.
- Sucrose [extracellular space] <=> Sucrose [periplasm]. Sucrose diffusion extracellular to periplasm, no gene assigned.
- Phosphoenolpyruvate [cytosol] + Sucrose [periplasm] => Pyruvate [cytosol] + Sucrose 6-phosphate [cytosol]. sucrose transport via PEP:Pyr PTS, periplasmatic, no gene assigned.
- Thiamin [extracellular space] <=> Thiamin [periplasm]. Thiamin diffusion extracellular to periplasm, no gene assigned.
- ATP [cytosol] + H2O [cytosol] + Thiamin [periplasm] => ADP [cytosol] + H+ [cytosol] + phosphate [cytosol] + Thiamin [cytosol]. thiamine transport via ABC system, periplasmatic, no gene assigned.
- L-threonine [extracellular space] <=> L-threonine [periplasm]. L-threonine diffusion extracellular to periplasm, no gene assigned.
- H+ [periplasm] + L-threonine [periplasm] <=> H+ [cytosol] + L-threonine [cytosol]. L-threonine reversible transport via proton symport, periplasmatic, no gene assigned.
- Trimethylamine N-oxide [extracellular space] <=> Trimethylamine N-oxide [periplasm]. Trimethylamine N-oxide diffusion extracellular to periplasm, no gene assigned.
- trimethylamine [extracellular space] <=> trimethylamine [periplasm]. trimethylamine diffusion extracellular to periplasm, no gene assigned.
- Trehalose [extracellular space] <=> Trehalose [periplasm]. Trehalose diffusion extracellular to periplasm, no gene assigned.
- Phosphoenolpyruvate [cytosol] + Trehalose [periplasm] => Pyruvate [cytosol] + alpha,alpha-Trehalose 6-phosphate [cytosol]. trehalose transport via PEP:Pyr PTS, periplasmatic (EC 2.7.1.69), no gene assigned.
- L-tryptophan [extracellular space] <=> L-tryptophan [periplasm]. L-tryptophan diffusion extracellular to periplasm, no gene assigned.
- H+ [periplasm] + L-tryptophan [periplasm] <=> H+ [cytosol] + L-tryptophan [cytosol]. L-tryptophan reversible transport via proton symport, periplasmatic, no gene assigned.
- thiosulfate(2-) [extracellular space] <=> thiosulfate(2-) [periplasm]. thiosulfate(2-) diffusion extracellular to periplasm, no gene assigned.
- ATP [cytosol] + H2O [cytosol] + thiosulfate(2-) [periplasm] => ADP [cytosol] + H+ [cytosol] + phosphate [cytosol] + thiosulfate(2-) [cytosol]. thiosulfate transport via ABC system, periplasmatic (EC 3.6.3.25), no gene assigned.
- tetradecanoate (n-C14:0) [extracellular space] <=> tetradecanoate (n-C14:0) [periplasm]. tetradecanoate (n-C14:0) diffusion extracellular to periplasm, no gene assigned.
- H+ [periplasm] + tetradecanoate (n-C14:0) [periplasm] => H+ [cytosol] + tetradecanoate (n-C14:0) [cytosol]. Tetradecanoate transport via proton symport, periplasmatic, no gene assigned.
- L-tyrosine [extracellular space] <=> L-tyrosine [periplasm]. L-tyrosine diffusion extracellular to periplasm, no gene assigned.
- H+ [periplasm] + L-tyrosine [periplasm] <=> H+ [cytosol] + L-tyrosine [cytosol]. L-tyrosine reversible transport via proton symport, periplasmatic, no gene assigned.
- uracil [extracellular space] <=> uracil [periplasm]. uracil diffusion extracellular to periplasm, no gene assigned.
- H+ [periplasm] + uracil [periplasm] => H+ [cytosol] + uracil [cytosol]. uracil transport in via proton symport, periplasmatic, no gene assigned.
- L-valine [extracellular space] <=> L-valine [periplasm]. L-valine diffusion extracellular to periplasm, no gene assigned.
- ATP [cytosol] + H2O [cytosol] + L-valine [periplasm] => ADP [cytosol] + H+ [cytosol] + phosphate [cytosol] + L-valine [cytosol]. L-valine transport via ABC system, periplasmatic, no gene assigned.
- H+ [periplasm] + L-valine [periplasm] <=> H+ [cytosol] + L-valine [cytosol]. L-valine reversible transport via proton symport, periplasmatic, no gene assigned.
- Xanthine [extracellular space] <=> Xanthine [periplasm]. Xanthine diffusion extracellular to periplasm, no gene assigned.
- H+ [periplasm] + Xanthine [periplasm] => H+ [cytosol] + Xanthine [cytosol]. xanthine transport in via proton symport, periplasmatic, no gene assigned.
- xanthosine [extracellular space] <=> xanthosine [periplasm]. xanthosine diffusion extracellular to periplasm, no gene assigned.
- H+ [periplasm] + xanthosine [periplasm] <=> H+ [cytosol] + xanthosine [cytosol]. Xanthosine transport via proton symport (periplasm), periplasmatic, no gene assigned.
- aldehydo-D-xylose [extracellular space] <=> aldehydo-D-xylose [periplasm]. aldehydo-D-xylose diffusion extracellular to periplasm, no gene assigned.
- ATP [cytosol] + H2O [cytosol] + aldehydo-D-xylose [periplasm] => ADP [cytosol] + H+ [cytosol] + phosphate [cytosol] + aldehydo-D-xylose [cytosol]. D-xylose transport via ABC system, periplasmatic, no gene assigned.
- aldehydo-D-xylose [periplasm] <=> aldehydo-D-xylose [cytosol]. D-Xylose Reversible Transport, periplasmatic, no gene assigned.
- Zinc [extracellular space] <=> Zinc [periplasm]. Zinc diffusion extracellular to periplasm, no gene assigned.
- ATP [cytosol] + H2O [cytosol] + Zinc [periplasm] => ADP [cytosol] + H+ [cytosol] + phosphate [cytosol] + Zinc [cytosol]. zinc transport via ABC system, periplasmatic (EC 3.6.3.5), no gene assigned.